One subsystem of Andres (Talon-Jost/SynCom), a genome-scale metabolic model of an organism or community that the file does not name: 8 reactions and 37 genes.

reaction | equation | compartment | EC | gene rule | PMID
L-lysine carboxy-lyase (cadaverine-forming) | H+ + L-Lysine => CO2 + Cadaverine | cytosol | 4.1.1.18 | gnl_DSMZ_unitig_0_quiver_consensus_2969159_2970943 | -
3-aminopropanal:NAD+ oxidoreductase | 2 H+ + NADH + beta-Alanine <=> H2O + NAD + 3-Aminopropanal | cytosol | 1.2.1.19, 1.5.1.35 | gnl_DSMZ_unitig_0_quiver_consensus_1266793_1265372 or gnl_DSMZ_unitig_0_quiver_consensus_1271596_1270181 or gnl_DSMZ_unitig_0_quiver_consensus_2336076_2337554 or gnl_DSMZ_unitig_0_quiver_consensus_240730_242166 or gnl_DSMZ_unitig_0_quiver_consensus_2675802_2677316 or gnl_DSMZ_unitig_0_quiver_consensus_3129301_3130752 or gnl_DSMZ_unitig_0_quiver_consensus_3474489_3475952 or gnl_DSMZ_unitig_0_quiver_consensus_3929091_3930542 or gnl_DSMZ_unitig_0_quiver_consensus_398703_397282 or gnl_DSMZ_unitig_0_quiver_consensus_4062040_4060589 or gnl_DSMZ_unitig_0_quiver_consensus_4098407_4096932 or gnl_DSMZ_unitig_0_quiver_consensus_4192410_4190968 or gnl_DSMZ_unitig_0_quiver_consensus_4339104_4340543 or gnl_DSMZ_unitig_0_quiver_consensus_5575875_5574460 or gnl_DSMZ_unitig_0_quiver_consensus_5932850_5931411 or gnl_DSMZ_unitig_0_quiver_consensus_6231957_6233459 or gnl_DSMZ_unitig_0_quiver_consensus_6529508_6530965 or gnl_DSMZ_unitig_0_quiver_consensus_6630116_6631471 or gnl_DSMZ_unitig_0_quiver_consensus_6859512_6858040 | -
putrescine:2-oxoglutarate aminotransferase | 2-Oxoglutarate + Putrescine => L-Glutamate + 4-Aminobutanal | cytosol | 2.6.1.82 | gnl_DSMZ_unitig_0_quiver_consensus_2486224_2485067 | -
5-Aminopentanoate:2-oxoglutarate aminotransferase | 2-Oxoglutarate + 5-Aminopentanoate <=> L-Glutamate + 5-Oxopentanoate | cytosol | 2.6.1.48 | gnl_DSMZ_unitig_0_quiver_consensus_242354_243622 or gnl_DSMZ_unitig_0_quiver_consensus_4811532_4810252 or gnl_DSMZ_unitig_0_quiver_consensus_5181663_5180446 or gnl_DSMZ_unitig_0_quiver_consensus_5768086_5769312 | -
glutarate-semialdehyde:NAD+ oxidoreductase | H2O + NAD + 5-Oxopentanoate <=> 2 H+ + NADH + Glutarate | cytosol | 1.2.1.20 | gnl_DSMZ_unitig_0_quiver_consensus_1266793_1265372 or gnl_DSMZ_unitig_0_quiver_consensus_1271626_1270193 or gnl_DSMZ_unitig_0_quiver_consensus_2336076_2337554 or gnl_DSMZ_unitig_0_quiver_consensus_240730_242166 or gnl_DSMZ_unitig_0_quiver_consensus_2675799_2677286 or gnl_DSMZ_unitig_0_quiver_consensus_3129274_3130752 or gnl_DSMZ_unitig_0_quiver_consensus_3474543_3475964 or gnl_DSMZ_unitig_0_quiver_consensus_3929091_3930542 or gnl_DSMZ_unitig_0_quiver_consensus_398718_397255 or gnl_DSMZ_unitig_0_quiver_consensus_4062040_4060589 or gnl_DSMZ_unitig_0_quiver_consensus_4098407_4096932 or gnl_DSMZ_unitig_0_quiver_consensus_4192410_4190968 or gnl_DSMZ_unitig_0_quiver_consensus_4339104_4340543 or gnl_DSMZ_unitig_0_quiver_consensus_4456539_4457882 or gnl_DSMZ_unitig_0_quiver_consensus_5575875_5574460 or gnl_DSMZ_unitig_0_quiver_consensus_5932829_5931387 or gnl_DSMZ_unitig_0_quiver_consensus_6231957_6233459 or gnl_DSMZ_unitig_0_quiver_consensus_6529508_6530965 or gnl_DSMZ_unitig_0_quiver_consensus_6859512_6858040 or gnl_DSMZ_unitig_0_quiver_consensus_689178_690377 or gnl_DSMZ_unitig_0_quiver_consensus_819159_820610 or gnl_DSMZ_unitig_0_quiver_consensus_839521_840966 | -
4-aminobutanal:NAD+ 1-oxidoreductase | H2O + NAD + 4-Aminobutanal => 2 H+ + NADH + GABA | cytosol | 1.2.1.19, 1.5.1.35 | gnl_DSMZ_unitig_0_quiver_consensus_1266793_1265372 or gnl_DSMZ_unitig_0_quiver_consensus_1271596_1270181 or gnl_DSMZ_unitig_0_quiver_consensus_2336076_2337554 or gnl_DSMZ_unitig_0_quiver_consensus_240730_242166 or gnl_DSMZ_unitig_0_quiver_consensus_2675802_2677316 or gnl_DSMZ_unitig_0_quiver_consensus_3129301_3130752 or gnl_DSMZ_unitig_0_quiver_consensus_3474543_3475964 or gnl_DSMZ_unitig_0_quiver_consensus_3929091_3930542 or gnl_DSMZ_unitig_0_quiver_consensus_398718_397255 or gnl_DSMZ_unitig_0_quiver_consensus_4062040_4060589 or gnl_DSMZ_unitig_0_quiver_consensus_4098407_4096932 or gnl_DSMZ_unitig_0_quiver_consensus_4192410_4190968 or gnl_DSMZ_unitig_0_quiver_consensus_4339104_4340543 or gnl_DSMZ_unitig_0_quiver_consensus_5575875_5574460 or gnl_DSMZ_unitig_0_quiver_consensus_5932829_5931387 or gnl_DSMZ_unitig_0_quiver_consensus_6231957_6233459 or gnl_DSMZ_unitig_0_quiver_consensus_6529508_6530965 or gnl_DSMZ_unitig_0_quiver_consensus_6630116_6631471 or gnl_DSMZ_unitig_0_quiver_consensus_6859512_6858040 | -
rxn05118 | 4-Aminobutanal <=> H2O + 1-Pyrroline | cytosol | 2.6.1.82 | gnl_DSMZ_unitig_0_quiver_consensus_2486224_2485067 | -
1-pyrroline dehydrogenase | 2 H2O + NAD + 1-Pyrroline => 2 H+ + NADH + GABA | cytosol | 1.2.1.19, 1.5.1.35 | gnl_DSMZ_unitig_0_quiver_consensus_1266793_1265372 or gnl_DSMZ_unitig_0_quiver_consensus_1271596_1270181 or gnl_DSMZ_unitig_0_quiver_consensus_2336076_2337554 or gnl_DSMZ_unitig_0_quiver_consensus_240730_242166 or gnl_DSMZ_unitig_0_quiver_consensus_2675802_2677316 or gnl_DSMZ_unitig_0_quiver_consensus_3129301_3130752 or gnl_DSMZ_unitig_0_quiver_consensus_3474543_3475964 or gnl_DSMZ_unitig_0_quiver_consensus_3929091_3930542 or gnl_DSMZ_unitig_0_quiver_consensus_398718_397255 or gnl_DSMZ_unitig_0_quiver_consensus_4098407_4096932 or gnl_DSMZ_unitig_0_quiver_consensus_4192404_4190944 or gnl_DSMZ_unitig_0_quiver_consensus_4339104_4340543 or gnl_DSMZ_unitig_0_quiver_consensus_5575893_5574448 or gnl_DSMZ_unitig_0_quiver_consensus_5932829_5931387 or gnl_DSMZ_unitig_0_quiver_consensus_6231957_6233459 or gnl_DSMZ_unitig_0_quiver_consensus_6529508_6530965 or gnl_DSMZ_unitig_0_quiver_consensus_6859512_6858040 | -

Genes: gnl_DSMZ_unitig_0_quiver_consensus_2969159_2970943, gnl_DSMZ_unitig_0_quiver_consensus_1266793_1265372, gnl_DSMZ_unitig_0_quiver_consensus_1271596_1270181, gnl_DSMZ_unitig_0_quiver_consensus_2336076_2337554, gnl_DSMZ_unitig_0_quiver_consensus_240730_242166, gnl_DSMZ_unitig_0_quiver_consensus_2675802_2677316, gnl_DSMZ_unitig_0_quiver_consensus_3129301_3130752, gnl_DSMZ_unitig_0_quiver_consensus_3474489_3475952, gnl_DSMZ_unitig_0_quiver_consensus_3929091_3930542, gnl_DSMZ_unitig_0_quiver_consensus_398703_397282, gnl_DSMZ_unitig_0_quiver_consensus_4062040_4060589, gnl_DSMZ_unitig_0_quiver_consensus_4098407_4096932, gnl_DSMZ_unitig_0_quiver_consensus_4192410_4190968, gnl_DSMZ_unitig_0_quiver_consensus_4339104_4340543, gnl_DSMZ_unitig_0_quiver_consensus_5575875_5574460, gnl_DSMZ_unitig_0_quiver_consensus_5932850_5931411, gnl_DSMZ_unitig_0_quiver_consensus_6231957_6233459, gnl_DSMZ_unitig_0_quiver_consensus_6529508_6530965, gnl_DSMZ_unitig_0_quiver_consensus_6630116_6631471, gnl_DSMZ_unitig_0_quiver_consensus_6859512_6858040, gnl_DSMZ_unitig_0_quiver_consensus_2486224_2485067, gnl_DSMZ_unitig_0_quiver_consensus_242354_243622, gnl_DSMZ_unitig_0_quiver_consensus_4811532_4810252, gnl_DSMZ_unitig_0_quiver_consensus_5181663_5180446, gnl_DSMZ_unitig_0_quiver_consensus_5768086_5769312, gnl_DSMZ_unitig_0_quiver_consensus_1271626_1270193, gnl_DSMZ_unitig_0_quiver_consensus_2675799_2677286, gnl_DSMZ_unitig_0_quiver_consensus_3129274_3130752, gnl_DSMZ_unitig_0_quiver_consensus_3474543_3475964, gnl_DSMZ_unitig_0_quiver_consensus_398718_397255, gnl_DSMZ_unitig_0_quiver_consensus_4456539_4457882, gnl_DSMZ_unitig_0_quiver_consensus_5932829_5931387, gnl_DSMZ_unitig_0_quiver_consensus_689178_690377, gnl_DSMZ_unitig_0_quiver_consensus_819159_820610, gnl_DSMZ_unitig_0_quiver_consensus_839521_840966, gnl_DSMZ_unitig_0_quiver_consensus_4192404_4190944, gnl_DSMZ_unitig_0_quiver_consensus_5575893_5574448

Subsystem: L-lysine degradation I